G61_gf (liaochen1988/Deep_learning_metabolomics_Sergei): Cell Envelope Biosynthesis
Organism: an organism or community that the file does not name
30 reactions and 5 genes.
The model file names no subsystems; reactions are grouped by the subsystem or pathway that their identifiers have in BiGG, VMH, KEGG or MetaCyc, so a group may be only a fragment of its pathway.

reaction | equation | compartment | EC | gene rule | PMID
ALAALAr: D-alanine-D-alanine ligase (reversible) | 2 D-Alanine + ATP ⇌ ADP + D-Alanyl-D-alanine + H+ + Phosphate | cytosol | 6.3.2.4 | GCOGNHGI_01238 | -
UGMDDS: UDP-N-acetylmuramoyl-L-alanyl-D-glutamyl-meso-2,6-diaminopimeloyl-D-alanyl-D-alanine synthetase | D-Alanyl-D-alanine + ATP + UDP-N-acetylmuramoyl-L-alanyl-D-gamma-glutamyl-meso-2,6-diaminopimelate → ADP + H+ + Phosphate + UDP-N-acetylmuramoyl-L-alanyl-D-glutamyl-meso-2,6-diaminopimeloyl-D-alanyl-D-alanine | cytosol | 6.3.2.10 | - | -
PAPPT3: Phospho-N-acetylmuramoyl-pentapeptide-transferase (meso-2,6-diaminopimelate) | Undecaprenyl phosphate + UDP-N-acetylmuramoyl-L-alanyl-D-glutamyl-meso-2,6-diaminopimeloyl-D-alanyl-D-alanine → Undecaprenyl-diphospho-N-acetylmuramoyl-L-alanyl-D-glutamyl-meso-2,6-diaminopimeloyl-D-alanyl-D-alanine + UMP | cytosol | 2.7.8.13 | - | -
UAGPT3: UDP-N-acetylglucosamine-N-acetylmuramyl-(pentapeptide)pyrophosphoryl-undecaprenol N-acetylglucosamine transferase | UDP-N-acetyl-D-glucosamine + Undecaprenyl-diphospho-N-acetylmuramoyl-L-alanyl-D-glutamyl-meso-2,6-diaminopimeloyl-D-alanyl-D-alanine → H+ + Undecaprenyl-diphospho-N-acetylmuramoyl-(N-acetylglucosamine)-L-ala-D-glu-meso-2,6-diaminopimeloyl-D-ala-D-ala + UDP | cytosol | 2.4.1.227 | - | -
FACOAE100: Fatty-acid-CoA thioesterase (decanoate) | Decanoyl-CoA (n-C10:0CoA) + H2O → CoA + Decanoate (n-C10:0) + H+ | cytosol | 3.1.2.2 | GCOGNHGI_01475 | -
FACOAE160: Fatty-acid-CoA thioesterase (hexadecanoate) | H2O + Palmitoyl-CoA (n-C16:0CoA) → CoA + H+ + Hexadecanoate (n-C16:0) | cytosol | 3.1.2.2, 3.1.2.22 | GCOGNHGI_01475 | -
FACOAE181: Fatty-acid-CoA thioesterase (octadecenoate) | H2O + Octadecenoyl-CoA (n-C18:1CoA) → CoA + H+ + Octadecenoate (n-C18:1) | cytosol | - | GCOGNHGI_01475 | -
FACOAE60: Fatty-acid-CoA thioesterase (hexanoate) | H2O + Hexanoyl-CoA (n-C6:0CoA) → CoA + H+ + Hexanoate (n-C6:0) | cytosol | - | GCOGNHGI_01475 | -
FACOAE80: Fatty-acid-CoA thioesterase (octanoate) | H2O + Octanoyl-CoA (n-C8:0CoA) → CoA + H+ + Octanoate (n-C8:0) | cytosol | - | GCOGNHGI_01475 | -
FACOAL120t2pp: Fatty-acid-CoA ligase (dodecanoate transport via vectoral Co-A coupling) | ATP [cytosol] + CoA [cytosol] + Dodecanoate (n-C12:0) [periplasm] + H+ [periplasm] → AMP [cytosol] + Dodecanoyl-CoA (n-C12:0CoA) [cytosol] + H+ [cytosol] + Diphosphate [cytosol] | several | - | - | -
FACOAE120: Fatty-acid-CoA thioesterase (dodecanoate) | Dodecanoyl-CoA (n-C12:0CoA) + H2O → CoA + Dodecanoate (n-C12:0) + H+ | cytosol | 3.1.2.2 | GCOGNHGI_01475 | -
FACOAL140t2pp: Fatty-acid-CoA ligase (tetradecanoate transport via vectoral Co-A coupling) | ATP [cytosol] + CoA [cytosol] + H+ [periplasm] + Tetradecanoate (n-C14:0) [periplasm] → AMP [cytosol] + H+ [cytosol] + Diphosphate [cytosol] + Tetradecanoyl-CoA (n-C14:0CoA) [cytosol] | several | - | - | -
FACOAE140: Fatty-acid-CoA thioesterase (tetradecanoate) | H2O + Tetradecanoyl-CoA (n-C14:0CoA) → CoA + H+ + Tetradecanoate (n-C14:0) | cytosol | 3.1.2.2 | GCOGNHGI_01475 | -
FACOAL141t2pp: Fatty-acid-CoA ligase (tetradecenoate transport via vectoral Co-A coupling) | ATP [cytosol] + CoA [cytosol] + H+ [periplasm] + Tetradecenoate (n-C14:1) [periplasm] → AMP [cytosol] + H+ [cytosol] + Diphosphate [cytosol] + Tetradecenoyl-CoA (n-C14:1CoA) [cytosol] | several | - | - | -
FACOAE141: Fatty-acid-CoA thioesterase (tetradecenoate) | H2O + Tetradecenoyl-CoA (n-C14:1CoA) → CoA + H+ + Tetradecenoate (n-C14:1) | cytosol | - | GCOGNHGI_01475 | -
FACOAL161t2pp: Fatty-acid-CoA ligase (hexadecenoate transport via vectoral Co-A coupling) | ATP [cytosol] + CoA [cytosol] + H+ [periplasm] + Hexadecenoate (n-C16:1) [periplasm] → AMP [cytosol] + H+ [cytosol] + Hexadecenoyl-CoA (n-C16:1CoA) [cytosol] + Diphosphate [cytosol] | several | - | - | -
FACOAE161: Fatty-acid-CoA thioesterase (hexadecenoate) | H2O + Hexadecenoyl-CoA (n-C16:1CoA) → CoA + H+ + Hexadecenoate (n-C16:1) | cytosol | - | GCOGNHGI_01475 | -
FACOAL180t2pp: Fatty-acid-CoA ligase (octadecanoate transport via vectoral Co-A coupling) | ATP [cytosol] + CoA [cytosol] + H+ [periplasm] + Octadecanoate (n-C18:0) [periplasm] → AMP [cytosol] + H+ [cytosol] + Diphosphate [cytosol] + Stearoyl-CoA (n-C18:0CoA) [cytosol] | several | - | - | -
FACOAE180: Fatty-acid-CoA thioesterase (octadecanoate) | H2O + Stearoyl-CoA (n-C18:0CoA) → CoA + H+ + Octadecanoate (n-C18:0) | cytosol | 3.1.2.2 | GCOGNHGI_01475 | -
G1PACT: Glucosamine-1-phosphate N-acetyltransferase | Acetyl-CoA + D-Glucosamine 1-phosphate → N-Acetyl-D-glucosamine 1-phosphate + CoA + H+ | cytosol | 2.3.1.157, 2.3.1.4 | - | -
UAGDP: UDP-N-acetylglucosamine diphosphorylase | N-Acetyl-D-glucosamine 1-phosphate + H+ + UTP → Diphosphate + UDP-N-acetyl-D-glucosamine | cytosol | 2.7.7.23 | - | -
UAGCVT: UDP-N-acetylglucosamine 1-carboxyvinyltransferase | Phosphoenolpyruvate + UDP-N-acetyl-D-glucosamine → Phosphate + UDP-N-acetyl-3-O-(1-carboxyvinyl)-D-glucosamine | cytosol | 2.5.1.7 | GCOGNHGI_01235 | -
GLUR: Glutamate racemase | D-Glutamate ⇌ L-Glutamate | cytosol | 5.1.1.3 | GCOGNHGI_00352 | -
PGAMT: Phosphoglucosamine mutase | D-Glucosamine 1-phosphate ⇌ D-Glucosamine 6-phosphate | cytosol | 5.4.2.10 | GCOGNHGI_01883 | -
UDCPPtexi: Undecaprenyl phosphate transport (external to cytoplasm) | Undecaprenyl phosphate [extracellular space] → Undecaprenyl phosphate [cytosol] | several | - | - | -
GF6PTA: Glutamine-fructose-6-phosphate transaminase | D-Fructose 6-phosphate + L-Glutamine → D-Glucosamine 6-phosphate + L-Glutamate | cytosol | 2.6.1.16 | - | -
UAMAS: UDP-N-acetylmuramoyl-L-alanine synthetase | L-Alanine + ATP + UDP-N-acetylmuramate → ADP + H+ + Phosphate + UDP-N-acetylmuramoyl-L-alanine | cytosol | 6.3.2.8 | - | -
UAMAGS: UDP-N-acetylmuramoyl-L-alanyl-D-glutamate synthetase | ATP + D-Glutamate + UDP-N-acetylmuramoyl-L-alanine → ADP + H+ + Phosphate + UDP-N-acetylmuramoyl-L-alanyl-D-glutamate | cytosol | 6.3.2.9 | - | -
UAAGDS: UDP-N-acetylmuramoyl-L-alanyl-D-glutamyl-meso-2,6-diaminopimelate synthetase | Meso-2,6-Diaminoheptanedioate + ATP + UDP-N-acetylmuramoyl-L-alanyl-D-glutamate → ADP + H+ + Phosphate + UDP-N-acetylmuramoyl-L-alanyl-D-gamma-glutamyl-meso-2,6-diaminopimelate | cytosol | 6.3.2.13 | - | -
UDCPDP: Undecaprenyl-diphosphatase | H2O + Undecaprenyl diphosphate → H+ + Phosphate + Undecaprenyl phosphate | cytosol | - | - | -

Genes: GCOGNHGI_01238, GCOGNHGI_01475, GCOGNHGI_00352, GCOGNHGI_01883, GCOGNHGI_01235